One subsystem of tsampler (dmccloskey/thermodynamics), a genome-scale metabolic model of Escherichia coli str. K-12 substr. MG1655: 3 reactions and 1 gene.

1. phosphoribosylpyrophosphate synthetase, EC 2.7.6.1
   ATP [cytosol] + alpha-D-Ribose 5-phosphate [cytosol] -> H+ [cytosol] + AMP [cytosol] + 5-Phospho-alpha-D-ribose 1-diphosphate [cytosol] + PRPPS_plus
   Genes: prs

2. PRPPS_reverse
   H+ [cytosol] + AMP [cytosol] + 5-Phospho-alpha-D-ribose 1-diphosphate [cytosol] -> ATP [cytosol] + alpha-D-Ribose 5-phosphate [cytosol] + PRPPS_reverse_plus
   Genes: prs

3. prpp_to_his_DASH_L
   L-Glutamine [cytosol] + ATP [cytosol] + 2 Nicotinamide adenine dinucleotide [cytosol] + 3 H2O [cytosol] + 5-Phospho-alpha-D-ribose 1-diphosphate [cytosol] -> 2 Diphosphate [cytosol] + L-Histidine [cytosol] + 2 Nicotinamide adenine dinucleotide - reduced [cytosol] + Phosphate [cytosol] + 5 H+ [cytosol] + 2-Oxoglutarate [cytosol] + 5-Amino-1-(5-Phospho-D-ribosyl)imidazole-4-carboxamide [cytosol] + prpp_to_his-L_plus

Subsystem: Histidine Metabolism